Cardiolipin Biosynthesis CL(i-14:0/i-16:0/i-17:0/a-15:0) (SMP0063155, PW064114)

Organism: Homo sapiens
Category: Disease

Description
Cardiolipin (CL) is an important component of the inner mitochondrial membrane where it constitutes about 20% of the total lipid composition. It is essential for the optimal function of numerous enzymes that are involved in mitochondrial energy metabolism. (Wikipedia) Cardiolipin biosynthesis occurs mainly in the mitochondria, but there also exists an alternative synthesis route for CDP-diacylglycerol that takes place in the endoplasmic reticulum. This second route may supplement this pathway. All membrane-localized enzymes are coloured dark green in the image. First, dihydroxyacetone phosphate (or glycerone phosphate) from glycolysis is used by the cytosolic enzyme glycerol-3-phosphate dehydrogenase [NAD(+)] to synthesize sn-glycerol 3-phosphate. Second, the mitochondrial outer membrane enzyme glycerol-3-phosphate acyltransferase esterifies an acyl-group to the sn-1 position of sn-glycerol 3-phosphate to form 1-acyl-sn-glycerol 3-phosphate (lysophosphatidic acid or LPA). Third, the enzyme 1-acyl-sn-glycerol-3-phosphate acyltransferase converts LPA into phosphatidic acid (PA or 1,2-diacyl-sn-glycerol 3-phosphate) by esterifying an acyl-group to the sn-2 position of the glycerol backbone. PA is then transferred to the inner mitochondrial membrane to continue cardiolipin synthesis. Fourth, magnesium-dependent phosphatidate cytidylyltransferase catalyzes the conversion of PA into CDP-diacylglycerol. Fifth, CDP-diacylglycerol--glycerol-3-phosphate 3-phosphatidyltransferase synthesizes phosphatidylglycerophosphate (PGP). Sixth, phosphatidylglycerophosphatase and protein-tyrosine phosphatase dephosphorylates PGP to form phosphatidylglycerol (PG). Last, cardiolipin synthase catalyzes the synthesis of cardiolipin by transferring a phosphatidyl group from a second CDP-diacylglycerol to PG. It requires a divalent metal cation cofactor. Newly synthesized cardiolipins undergo remodeling, a process carried out by the enzyme tafazzin. A mutated tafazzin gene disrupts this post-synthetic remodeling and causes Barth syndrome (BTHS), an X-linked human disease (PMID: 16973164). BTHS patients seem to lack acyl specificity and consequently, many potential cardiolipin species can exist (PMID: 16226238).

Reactions
1. NADH + Dihydroxyacetone phosphate + Hydrogen Ion => NAD + Glycerol 3-phosphate; enzyme: Glycerol-3-phosphate dehydrogenase [NAD(+)], cytoplasmic (GPD1)
2. Isotetradecanoyl-CoA + Glycerol 3-phosphate => Coenzyme A + LPA(i-14:0/0:0); enzyme: Glycerol-3-phosphate acyltransferase 1, mitochondrial (GPAM)
3. LPA(i-14:0/0:0) + Isohexadecanoyl-CoA => Coenzyme A + PA(i-14:0/i-16:0); enzyme: 1-acyl-sn-glycerol-3-phosphate acyltransferase epsilon (AGPAT5)
4. Cytidine triphosphate + PA(i-14:0/i-16:0) => CDP-DG(i-14:0/i-16:0) + Pyrophosphate; enzyme: Phosphatidate cytidylyltransferase 2 (CDS2); EC 2.7.7.41
5. CDP-DG(i-14:0/i-16:0) + Glycerol 3-phosphate => Cytidine monophosphate + PGP(i-14:0/i-16:0); enzyme: CDP-diacylglycerol--glycerol-3-phosphate 3-phosphatidyltransferase, mitochondrial (PGS1); EC 2.7.8.5
6. Water + PGP(i-14:0/i-16:0) => PG(i-14:0/i-16:0) + Phosphate; enzyme: Phosphatidylglycerophosphatase and protein-tyrosine phosphatase 1 (PTPMT1)
7. PG(i-14:0/i-16:0) + CDP-DG(i-17:0/a-15:0) => Cytidine monophosphate + CL(i-14:0/i-16:0/i-17:0/a-15:0); enzyme: Cardiolipin synthase (CRLS1)

Linked pathways
Glycolysis via Dihydroxyacetone phosphate

Proteins
Phosphatidate cytidylyltransferase 2 (CDS2, O95674); Cardiolipin synthase (CRLS1, Q9UJA2); CDP-diacylglycerol--glycerol-3-phosphate 3-phosphatidyltransferase, mitochondrial (PGS1, Q32NB8); Glycerol-3-phosphate acyltransferase 1, mitochondrial (GPAM, Q9HCL2); Glycerol-3-phosphate dehydrogenase [NAD(+)], cytoplasmic (GPD1, P21695); Phosphatidylglycerophosphatase and protein-tyrosine phosphatase 1 (PTPMT1, Q8WUK0); 1-acyl-sn-glycerol-3-phosphate acyltransferase epsilon (AGPAT5, Q9NUQ2)

Metabolites
CDP-DG(i-14:0/i-16:0); CDP-DG(i-17:0/a-15:0); CL(i-14:0/i-16:0/i-17:0/a-15:0); Coenzyme A; Cytidine monophosphate; Cytidine triphosphate; Dihydroxyacetone phosphate; Glycerol 3-phosphate; Hydrogen Ion; Isohexadecanoyl-CoA; Isotetradecanoyl-CoA; LPA(i-14:0/0:0); NAD; NADH; PA(i-14:0/i-16:0); PG(i-14:0/i-16:0); PGP(i-14:0/i-16:0); Phosphate; Pyrophosphate; Water

References
PMID 16678169, PMID 21173190, PMID 22409430, PMID 18238778, PMID 16460752, PMID 24549054, PMID 7772607, PMID 14702039, PMID 17974005